beta-Alanine metabolism in Bacteroides ovatus
Subsystem of 28116.7 (emmamglass/PATHGENN), a genome-scale metabolic model of Bacteroides ovatus. It holds 3 reactions and 5 genes.
The model file names no subsystems; reactions are grouped by the subsystem or pathway that their identifiers have in BiGG, VMH, KEGG or MetaCyc, so a group may be only a fragment of its pathway.
Identifiers like boa:Bovatus_02705 are KEGG genes, often of other species, which seem to stand in for this genome's matching genes.

1. L-Aspartate 1-Carboxy-Lyase (Beta-Alanine-Forming) (rxn00346_c), EC 4.1.1.11, 4.1.1.15
   L-Aspartate + H+ -> beta-Alanine + CO2  (cytosol)
   Genes: boa:Bovatus_02705 or boa:Bovatus_04542

2. Pantoate:Beta-Alanine Ligase (Amp-Forming) (rxn35352_c), EC 6.3.2.1
   ATP + beta-Alanine + Pantoate -> PPi + AMP + 2 H+ + PAN  (cytosol)
   Genes: boa:Bovatus_04541

3. Propanoyl-Coa:(Acceptor) 2,3-Oxidoreductase (rxn32155_c), EC 1.3.99.3
   Acrylyl-CoA + FADH2 -> FAD + Propionyl-CoA  (cytosol)
   Genes: laj:A0128_11770 or dml:Dmul_11600

Genes: boa:Bovatus_02705, boa:Bovatus_04542, laj:A0128_11770, dml:Dmul_11600, boa:Bovatus_04541